One subsystem of Lactobacillus delbrueckii subsp. delbrueckii strain KCTC 13731 (Tjmoutinho/Lactobacillus), a genome-scale metabolic model of Lactobacillus delbrueckii subsp. delbrueckii: 12 reactions and 16 genes.
The model file names no subsystems; reactions are grouped by the subsystem or pathway that their identifiers have in BiGG, VMH, KEGG or MetaCyc, so a group may be only a fragment of its pathway.

reaction | equation | compartment | EC | gene rule | PMID
UDPglucose 4-epimerase | UDP-glucose <=> UDP-galactose | cytosol | 5.1.3.2 | 83684_._5_._peg_._1566 | -
UDP-D-galactopyranose furanomutase | UDP-galactose <=> UDP-D-galacto-1,4-furanose | cytosol | 5.4.99.9 | 83684_._5_._peg_._1674 | -
UTP:alpha-D-galactose-1-phosphate uridylyltransferase | UTP + D-Galactose 1-phosphate <=> PPi + UDP-galactose | cytosol | 2.7.7.10 | 83684_._5_._peg_._1542 | -
sucrose glucohydrolase | H2O + Sucrose => D-Glucose + D-Fructose | cytosol | 3.2.1.10, 3.2.1.20, 3.2.1.48 | 83684_._5_._peg_._166 | -
Lactose 6-phosphate 6-phosphogalactohydrolase | H2O + Lactose-6-phosphate => beta-D-Glucose + 6-Phospho-D-galactose | cytosol | 3.2.1.85 | 83684_._5_._peg_._1534 | -
D-Galactose 6-phosphate ketol-isomerase | 6-Phospho-D-galactose <=> D-Tagatose 6-phosphate | cytosol | 5.3.1.26 | 83684_._5_._peg_._1523 or 83684_._5_._peg_._1522 | -
UTP:D-Tagatose 6-phosphate 1-phosphotransferase | UTP + D-Tagatose 6-phosphate <=> UDP + H+ + D-Tagatose 1,6-biphosphate | cytosol | 2.7.1.11 | 83684_._5_._peg_._1920 or 83684_._5_._peg_._1921 | -
CTP:D-Tagatose 6-phosphate 1-phosphotransferase | CTP + D-Tagatose 6-phosphate <=> H+ + CDP + D-Tagatose 1,6-biphosphate | cytosol | 2.7.1.11 | 83684_._5_._peg_._1920 or 83684_._5_._peg_._1921 | -
ATP:D-tagatose-6-phosphate 1-phosphotransferase | ATP + D-Tagatose 6-phosphate <=> ADP + H+ + D-Tagatose 1,6-biphosphate | cytosol | 2.7.1.11, 2.7.1.144, 2.7.1.56 | ((83684_._5_._peg_._1526 or 83684_._5_._peg_._1527) and (83684_._5_._peg_._1526 or 83684_._5_._peg_._1791)) or (83684_._5_._peg_._1552 or 83684_._5_._peg_._755) or (83684_._5_._peg_._1920 or 83684_._5_._peg_._1921) or 83684_._5_._peg_._1541 | -
ITP:D-Tagatose 6-phosphate 1-phosphotransferase | ITP + D-Tagatose 6-phosphate <=> H+ + IDP + D-Tagatose 1,6-biphosphate | cytosol | 2.7.1.11 | 83684_._5_._peg_._1920 or 83684_._5_._peg_._1921 | -
D-tagatose 1,6-bisphosphate D-glyceraldehyde-3-phosphate-lyase (glycerone-phosphate-forming) | D-Tagatose 1,6-biphosphate <=> Glycerone-phosphate + Glyceraldehyde3-phosphate | cytosol | 4.1.2.40 | 83684_._5_._peg_._1528 | -
ATP:D-galactose 1-phosphotransferase | ATP + Galactose <=> ADP + H+ + D-Galactose 1-phosphate | cytosol | 2.7.1.6 | 83684_._5_._peg_._1541 | -

Subsystem: Galactose metabolism